Fatty acid elongation in Anaerococcus obesiensis == vaginalis (metagenomic species pangenome msp_1336)
Subsystem of Gut microbiome atlas model msp_1336, a genome-scale metabolic model of Anaerococcus obesiensis == vaginalis (metagenomic species pangenome msp_1336). It holds 7 reactions.
The model file names no subsystems; reactions are grouped by the subsystem or pathway that their identifiers have in BiGG, VMH, KEGG or MetaCyc, so a group may be only a fragment of its pathway.

1. Acetyl-CoA:acetyl-CoA C-acetyltransferase, EC 2.3.1.9, 2.3.1.16
   CoA + 3-Oxohexanoyl-CoA -> Acetyl-CoA + Butyryl-CoA  (cytosol)

2. (S)-3-Hydroxydodecanoyl-CoA hydro-lyase, EC 4.2.1.17, 4.2.1.74
   (S)-3-Hydroxydodecanoyl-CoA <-> H2O + (2E)-Dodecenoyl-CoA  (cytosol)

3. (S)-3-Hydroxyhexadecanoyl-CoA hydro-lyase, EC 4.2.1.17, 4.2.1.74
   (S)-3-Hydroxyhexadecanoyl-CoA <-> H2O + (2E)-Hexadecenoyl-CoA  (cytosol)

4. (S)-3-Hydroxytetradecanoyl-CoA hydro-lyase, EC 4.2.1.17, 4.2.1.74
   (S)-3-Hydroxytetradecanoyl-CoA <-> H2O + (2E)-Tetradecenoyl-CoA  (cytosol)

5. (S)-Hydroxydecanoyl-CoA hydro-lyase, EC 4.2.1.17, 4.2.1.74
   (S)-Hydroxydecanoyl-CoA <-> H2O + (2E)-Decenoyl-CoA  (cytosol)

6. (S)-Hydroxyoctanoyl-CoA hydro-lyase, EC 4.2.1.17, 4.2.1.74
   (S)-Hydroxyoctanoyl-CoA <-> H2O + (2E)-Octenoyl-CoA  (cytosol)

7. (S)-Hydroxyhexanoyl-CoA hydro-lyase, EC 4.2.1.17, 4.2.1.74
   (S)-Hydroxyhexanoyl-CoA <-> H2O + (2E)-Hexenoyl-CoA  (cytosol)